Pathway: Bacterial chemotaxis - Yersinia pestis Nepal516 (biovar Antiqua)
KEGG pathway ypn02030
Organism: Yersinia pestis Nepal516 (biovar Antiqua) (Prokaryotes > Bacteria > Enterobacteria > Yersinia)
Projected from a reference pathway through KEGG orthologs, so not all of it need apply to this organism.
Class: Cellular Processes > Cell motility

Chemotaxis is the process by which cells sense chemical gradients in their environment and then move towards more favorable conditions. In chemotaxis, events at the receptors control autophosphorylation of the CheA histidine kinase, and the phosphohistidine is the substrate for the response regulator CheY, which catalyzes the transfer of the phosphoryl group to a conserved aspartate. The resulting CheY-P can interact with the switch mechanism in the motor. This interaction causes a change in behavior, such as in direction or speed of rotation of flagella.

Interactions and regulation (reference wiring, genes placed by orthology)
- Key: -> activation, -| inhibition, => induced expression, =| repressed expression, --- binding, -+- dissociation, ..> indirect effect, -/- lost interaction, ... state change.
- YPN_1964 [cheA] -> YPN_1951 [cheY]; YPN_1952 [cheB] (phosphorylation)
- YPN_1952 [cheB] -> YPN_2110 [mcp] group (YPN_2110 [mcp], YPN_2749 [mcp], YPN_1955 [tsr], YPN_3006 [tsr], YPN_3709 [tar], YPN_1971 [trg], YPN_1972 [trg], YPN_1954 [tap]); YPN_1987 [aer] (demethylation, inhibition)
- YPN_1987 [aer] -> the complex of YPN_1963 [cheW] + YPN_1964 [cheA]
- YPN_2110 [mcp] group -> the complex of YPN_1963 [cheW] + YPN_1964 [cheA]
- YPN_1951 [cheY] ..> the complex of YPN_0568 [fliN]/YPN_2301 [fliN] + YPN_0569 [fliM]/YPN_2300 [fliM] + YPN_0573 [fliG]/YPN_2294 [fliG]
- the complex of YPN_0568 [fliN]/YPN_2301 [fliN] + YPN_0569 [fliM]/YPN_2300 [fliM] + YPN_0573 [fliG]/YPN_2294 [fliG] ..> the complex of YPN_1966 [motA] + YPN_1965 [motB]
- YPN_1953 [cheR] -> YPN_2110 [mcp] group; YPN_1987 [aer] (methylation, inhibition)
- YPN_1950 [cheZ] -| YPN_1951 [cheY] (dephosphorylation)
- YPN_0568 [fliN]/YPN_2301 [fliN] -| YPN_1951 [cheY] (dephosphorylation)
- Maltose -> YPN_0027 [malE]
- YPN_0027 [malE] -> YPN_3709 [tar]
- YPN_3709 [tar] -> the complex of YPN_1963 [cheW] + YPN_1964 [cheA]
- D-Ribose -> YPN_2095 [rbsB]/YPN_3157 [rbsB]/YPN_3611 [rbsB]
- YPN_2095 [rbsB]/YPN_3157 [rbsB]/YPN_3611 [rbsB] -> YPN_1971 [trg]/YPN_1972 [trg]
- YPN_1971 [trg]/YPN_1972 [trg] -> the complex of YPN_1963 [cheW] + YPN_1964 [cheA]
- D-Galactose -> YPN_2472 [mglB]
- YPN_2472 [mglB] -> YPN_1971 [trg]/YPN_1972 [trg]
- Dipeptide -> YPN_3652 [dppA]
- YPN_3652 [dppA] -> YPN_1954 [tap]
- YPN_1954 [tap] -> the complex of YPN_1963 [cheW] + YPN_1964 [cheA]
- Serine -> YPN_1955 [tsr]/YPN_3006 [tsr]
- YPN_1955 [tsr]/YPN_3006 [tsr] -> the complex of YPN_1963 [cheW] + YPN_1964 [cheA]
- L-Aspartate -> YPN_3709 [tar]

Genes
- YPN_2110: chemotactic transducer [K03406]
- YPN_2749: methyl-accepting chemotaxis protein [K03406]
- YPN_1955: methyl-accepting chemotaxis protein [K05874]
- YPN_3006: methyl-accepting chemotaxis protein [K05874]
- YPN_3709: methyl-accepting chemotaxis protein II [K05875]
- YPN_1971: hypothetical protein [K05876]
- YPN_1972: methyl-accepting chemotaxis protein III (MCP-III) [K05876]
- YPN_1954: hypothetical protein [K05877]
- YPN_1987: methyl-accepting chemotaxis protein [K03776]
- YPN_0027: maltose-binding periplasmic protein precursor [K10108]
- YPN_2095: sugar binding protein precursor [K10439]
- YPN_3157: sugar ABC transporter periplasmic binding protein [K10439]
- YPN_3611: sugar-binding transport protein [K10439]
- YPN_2472: galactose-binding protein [K10540]
- YPN_3652: periplasmic dipeptide transport protein [K12368]
- YPN_1964: chemotaxis protein CheA [K03407; EC 2.7.13.3]
- YPN_1963: chemotaxis protein CheW [K03408]
- YPN_1951: chemotaxis protein CheY [K03413]
- YPN_1950: chemotaxis protein CheZ [K03414]
- YPN_1952: protein-glutamate methylesterase [K03412; EC 3.1.1.61, 3.5.1.44]
- YPN_1953: chemotaxis protein methyltransferase [K00575; EC 2.1.1.80]
- YPN_0573: puative flagellar motor switch protein [K02410]
- YPN_2294: flagellar motor switch protein FliG [K02410]
- YPN_0569: flagellar motor switch protein [K02416]
- YPN_2300: flagellar motor switch protein FliM [K02416]
- YPN_0568: flagellar switch protein [K02417]
- YPN_2301: flagellar motor switch protein FliN [K02417]
- YPN_1966: chemotaxis MotA protein [K02556]
- YPN_1965: chemotaxis MotB protein [K02557]
